Riboflavin metabolism in an organism or community that the file does not name
Subsystem of BOFsensitivity_Yl (jdtibochab/sensitivityAnalysis), a genome-scale metabolic model of an organism or community that the file does not name. It holds 14 reactions and 10 genes.

1. dimethylbenzimidazole-riboflavin conversion (DBRC)
   5,6-Dimethylbenzimidazole + H2O + Ammonium + Nicotinate D-ribonucleotide + 3 O2 <=> 3 Formate + 5 H+ + Phosphate + Riboflavin  (cytosol)

2. ATP:riboflavin 5'-phosphotransferase (ARPT)
   ATP + Riboflavin => ADP + FMN + H+  (cytosol)
   Genes: maker_Scaffold_1118-augustus-gene-0.18

3. ATP:FMN adenylyltransferase (AFAT), EC 2.7.7.2
   ATP + FMN + 2 H+ => FAD + Diphosphate  (cytosol)
   Genes: maker_Scaffold_374-augustus-gene-0.166

4. riboflavin-5-phosphate phosphohydrolase (acid optimum) (R5PPH)
   FMN + H2O => Phosphate + Riboflavin  (cytosol)
   Genes: maker_Scaffold_354-augustus-gene-0.71

5. FAD diphosphatase (faddpCv)
   FAD + H2O <=> AMP + FMN + 3 H+  (cytosol)
   Genes: maker_Scaffold_44-augustus-gene-0.186

6. GTP 7,8-8,9-dihydrolase (diphosphate-forming) (GTPDH)
   GTP + 3 H2O => 2,5-Diamino-6-hydroxy-4-(5'-phosphoribosylamino)-pyrimidine + Formate + 2 H+ + Diphosphate  (chloroplast)
   Genes: (maker_Scaffold_779-snap-gene-0.84) or (genemark_Scaffold_98-abinit-gene-0.37)

7. 2,5-Diamino-6-hydroxy-4-(5-phosphoribosylamino)-pyrimidine 2-aminohydrolase (DHPAH)
   2,5-Diamino-6-hydroxy-4-(5'-phosphoribosylamino)-pyrimidine + H2O => 5-Amino-6-(5'-phosphoribosylamino)uracil + Ammonium  (chloroplast)
   Genes: (snap_masked_Scaffold_118-abinit-gene-0.57) or (genemark_Scaffold_440-abinit-gene-0.3)

8. 5-amino-6-(5-phosphoribitylamino)uracil:NADP+ 1'-oxidoreductase (AUNOR), EC 1.1.1.193
   5-Amino-6-(5'-phosphoribosylamino)uracil + H+ + NADPH => 5-Amino-6-(5'-phosphoribitylamino)uracil + NADP+  (chloroplast)
   Genes: (snap_masked_Scaffold_118-abinit-gene-0.57) or (genemark_Scaffold_440-abinit-gene-0.3)

9. 5-Amino-6-(1-D-ribitylamino)uracil synthase (AUS), EC 3.1.3.-, 3.1.3.104
   5-Amino-6-(5'-phosphoribitylamino)uracil + H2O => 4-(1-D-Ribitylamino)-5-aminouracil + Phosphate  (chloroplast)

10. 6,7-Dimethyl-8-(1-D-ribityl)lumazine:6,7-dimethyl-8-(1-D-ribityl) lumazine 2,3-butanediyltransferase (DLDLBT), EC 2.5.1.78, 2.5.1.9
   4-(1-D-Ribitylamino)-5-aminouracil + 3,4-dihydroxy-2-butanone 4-phosphate => 6,7-Dimethyl-8-(1-D-ribityl)lumazine + H+ + 2 H2O + Phosphate  (chloroplast)
   Genes: maker_Scaffold_1773-augustus-gene-0.23

11. riboflavin synthase (RIBFS), EC 2.5.1.9
   2 6,7-Dimethyl-8-(1-D-ribityl)lumazine + H+ => 4-(1-D-Ribitylamino)-5-aminouracil + Riboflavin  (chloroplast)
   Genes: genemark_Scaffold_1945-abinit-gene-0.3

12. nicotinate-nucleotide---dimethylbenzimidazole phosphoribosyltransferase (NNPRT)
   5,6-Dimethylbenzimidazole + Nicotinate D-ribonucleotide => N1-(5-Phospho-alpha-D-ribosyl)-5,6-dimethylbenzimidazole + H+ + Nicotinate  (cytosol)

13. alpha-ribazole synthase (ARZS)
   N1-(5-Phospho-alpha-D-ribosyl)-5,6-dimethylbenzimidazole + H2O => Phosphate + N1-(alpha-D-ribosyl)-5,6-dimethylbenzimidazole  (cytosol)

14. D-ribulose 5-phosphate formate-lyase (R5PFL)
   alpha-D-Ribose 5-phosphate => 3,4-dihydroxy-2-butanone 4-phosphate + Formate + H+  (chloroplast)
   Genes: maker_Scaffold_779-snap-gene-0.84

Genes: maker_Scaffold_374-augustus-gene-0.166, maker_Scaffold_1118-augustus-gene-0.18, snap_masked_Scaffold_118-abinit-gene-0.57, genemark_Scaffold_440-abinit-gene-0.3, maker_Scaffold_1773-augustus-gene-0.23, maker_Scaffold_779-snap-gene-0.84, genemark_Scaffold_98-abinit-gene-0.37, maker_Scaffold_354-augustus-gene-0.71, genemark_Scaffold_1945-abinit-gene-0.3, maker_Scaffold_44-augustus-gene-0.186